# 2-Oxocarboxylic acid metabolism - Myxocyprinus asiaticus (Chinese sucker)
KEGG pathway masi01210
Organism: Myxocyprinus asiaticus (Chinese sucker) (Eukaryotes > Animals > Fishes > Cypriniformes)
Derived from the reference map by orthology, which does not show that the pathway is active here.
Class: Pathway map

Citrate cycle, first carbon oxidation, oxaloacetate => 2-oxoglutarate (module M00010, complete in this genome)
Step 1: Oxaloacetate + Acetyl-CoA => Citrate. Citrate + CoA <=> Acetyl-CoA + H2O + Oxaloacetate (R00351, EC 2.3.3.1). Catalysed by citrate synthase: 127419305, cs (127419912).
Step 2: Citrate => Isocitrate. Citrate <=> cis-Aconitate + H2O (R01325, EC 4.2.1.3). Catalysed by aconitate hydratase: 127423324, aco2 (127427243), 127447314, 127450821. Then: Isocitrate <=> cis-Aconitate + H2O (R01900, EC 4.2.1.3). Catalysed by aconitate hydratase: 127423324, aco2, 127447314, 127450821. Alternatively: Citrate <=> Isocitrate (R01324, EC 4.2.1.3). Catalysed by aconitate hydratase: 127423324, aco2, 127447314, 127450821.
Step 3: Isocitrate => 2-Oxoglutarate. Isocitrate + NADP+ <=> Oxalosuccinate + NADPH + H+ (R01899, EC 1.1.1.42). Catalysed by isocitrate dehydrogenase: 127416996, 127447130, 127448122, 127455934. Then: Oxalosuccinate <=> 2-Oxoglutarate + CO2 (R00268, EC 1.1.1.42). Catalysed by isocitrate dehydrogenase: 127416996, 127447130, 127448122, 127455934. Alternatively: Isocitrate + NADP+ <=> 2-Oxoglutarate + CO2 + NADPH + H+ (R00267, EC 1.1.1.42). Catalysed by isocitrate dehydrogenase: 127416996, 127447130, 127448122, 127455934. Alternatively: Isocitrate + NAD+ <=> 2-Oxoglutarate + CO2 + NADH + H+ (R00709, EC 1.1.1.41). Catalysed by isocitrate dehydrogenase (NAD+): idh3g (127420095), idh3b (127428756), 127431235, 127436139, 127437202.

Further reactions
- 3-Methyl-2-oxobutanoic acid <=> L-Valine. L-Valine + 2-Oxoglutarate <=> 3-Methyl-2-oxobutanoic acid + L-Glutamate (R01214, EC 2.6.1.42). Catalysed by branched-chain amino acid aminotransferase: 127435468, bcat1 (127436940), bcat2 (127451910).
- (S)-3-Methyl-2-oxopentanoic acid <=> L-Isoleucine. L-Isoleucine + 2-Oxoglutarate <=> (S)-3-Methyl-2-oxopentanoic acid + L-Glutamate (R02199, EC 2.6.1.42). Catalysed by branched-chain amino acid aminotransferase: 127435468, bcat1, bcat2.
- L-Glutamate => N-Acetyl-L-glutamate. Acetyl-CoA + L-Glutamate <=> CoA + N-Acetyl-L-glutamate (R00259, EC 2.3.1.1). Catalysed by N-acetylglutamate synthase: nags (127452229).
- N-Acetylornithine => L-Ornithine. N-Acetylornithine + H2O <=> Acetate + L-Ornithine (R00669, EC 3.5.1.14). Catalysed by aminoacylase: 127438712.
- 2-Oxoglutarate <=> L-Glutamate. L-Alanine + 2-Oxoglutarate <=> Pyruvate + L-Glutamate (R00258, EC 2.6.1.2). Catalysed by alanine transaminase: gptl (127409666), si:ch211-217a12.1 (127422916), 127440779, 127441360, 127441496, 127442014, 127451750.
- Links 2-Oxoglutarate + L-Phenylalanine and L-Glutamate + Phenylpyruvate. L-Phenylalanine + 2-Oxoglutarate <=> Phenylpyruvate + L-Glutamate (R00694, EC 2.6.1.1). Catalysed by aspartate aminotransferase, cytoplasmic: 127412252, 127413726, got1l1 (127424310); aspartate aminotransferase, mitochondrial: 127417169, 127446492, got2b (127449545), 127455978.
- Links 2-Oxoglutarate + L-Tyrosine and L-Glutamate + 3-(4-Hydroxyphenyl)pyruvate. L-Tyrosine + 2-Oxoglutarate <=> 3-(4-Hydroxyphenyl)pyruvate + L-Glutamate (R00734, EC 2.6.1.1). Catalysed by aspartate aminotransferase, cytoplasmic: 127412252, 127413726, got1l1; aspartate aminotransferase, mitochondrial: 127417169, 127446492, got2b, 127455978.
- 2-Oxoglutarate => Succinyl-CoA. 2-Oxoglutarate + CoA + NAD+ <=> Succinyl-CoA + CO2 + NADH + H+ (R08549, EC 1.2.1.105). Catalysed by 2-oxoglutarate dehydrogenase E1 component: ogdhl (127411786), 127414243, 127414636, ogdha (127424529), ogdhb (127433896); dihydrolipoyl dehydrogenase: 127436342, 127437741; 2-oxoglutarate dehydrogenase E2 component (dihydrolipoamide succinyltransferase): 127410965, 127455380.
- 2-Oxoadipate => Glutaryl-CoA. 2-Oxoadipate + CoA + NAD+ <=> Glutaryl-CoA + CO2 + NADH + H+ (R01933, EC 1.2.1.-). Catalysed by dihydrolipoyl dehydrogenase: 127436342, 127437741; 2-oxoglutarate dehydrogenase E2 component (dihydrolipoamide succinyltransferase): 127410965, 127455380; 2-oxoadipate dehydrogenase E1 component: dhtkd1 (127436111).
- 2-Oxoadipate <=> L-2-Aminoadipate. L-2-Aminoadipate + 2-Oxoglutarate <=> 2-Oxoadipate + L-Glutamate (R01939, EC 2.6.1.39). Catalysed by kynurenine/2-aminoadipate aminotransferase: aadat (127453048).
- Pyruvate => Acetyl-CoA. Pyruvate + CoA + NAD+ <=> Acetyl-CoA + CO2 + NADH + H+ (R00209, EC 1.2.1.104). Catalysed by pyruvate dehydrogenase E1 component subunit alpha: 127419899, 127438622; pyruvate dehydrogenase E1 component subunit beta: pdhb (127437956), 127439249; dihydrolipoyl dehydrogenase: 127436342, 127437741; pyruvate dehydrogenase E2 component (dihydrolipoyllysine-residue acetyltransferase): 127428995, 127431369.
- 3-Methyl-2-oxobutanoic acid => 2-Methylpropanoyl-CoA. 3-Methyl-2-oxobutanoic acid + CoA + NAD+ <=> 2-Methylpropanoyl-CoA + CO2 + NADH + H+ (R01210, EC 1.2.1.25). Catalysed by 2-oxoisovalerate dehydrogenase E1 component subunit alpha: 127417322, 127456123; 2-oxoisovalerate dehydrogenase E1 component subunit beta: 127452639, bckdhb (127454405); dihydrolipoyl dehydrogenase: 127436342, 127437741; 2-oxoisovalerate dehydrogenase E2 component (dihydrolipoyl transacylase): 127438338, dbt (127439103), 127443066.
- 2-Oxobutanoate <=> (S)-2-Aminobutanoate. (S)-2-Aminobutanoate + 2-Oxoglutarate <=> 2-Oxobutanoate + L-Glutamate (R10991, EC 2.6.1.42). Catalysed by branched-chain amino acid aminotransferase: 127435468, bcat1, bcat2.
- 2-Oxobutanoate <=> (S)-2-Aminobutanoate. L-Alanine + 2-Oxobutanoate <=> Pyruvate + (S)-2-Aminobutanoate (R10992, EC 2.6.1.44). Catalysed by alanine-glyoxylate transaminase / (R)-3-amino-2-methylpropionate-pyruvate transaminase: 127428452, agxt2 (127430776).
- (S)-3-Methyl-2-oxopentanoic acid => (S)-2-Methylbutanoyl-CoA. (S)-3-Methyl-2-oxopentanoic acid + CoA + NAD+ <=> (S)-2-Methylbutanoyl-CoA + CO2 + NADH + H+ (R03171, EC 1.2.1.25). Catalysed by 2-oxoisovalerate dehydrogenase E1 component subunit alpha: 127417322, 127456123; 2-oxoisovalerate dehydrogenase E1 component subunit beta: 127452639, bckdhb; dihydrolipoyl dehydrogenase: 127436342, 127437741; 2-oxoisovalerate dehydrogenase E2 component (dihydrolipoyl transacylase): 127438338, dbt, 127443066.
- Oxaloacetate <=> L-Aspartate. L-Aspartate + 2-Oxoglutarate <=> Oxaloacetate + L-Glutamate (R00355, EC 2.6.1.1). Catalysed by aspartate aminotransferase, cytoplasmic: 127412252, 127413726, got1l1; aspartate aminotransferase, mitochondrial: 127417169, 127446492, got2b, 127455978.
- 4-Methyl-2-oxopentanoate <=> L-Leucine. L-Leucine + 2-Oxoglutarate <=> 4-Methyl-2-oxopentanoate + L-Glutamate (R01090, EC 2.6.1.42). Catalysed by branched-chain amino acid aminotransferase: 127435468, bcat1, bcat2.
- 4-Methyl-2-oxopentanoate => 3-Methylbutanoyl-CoA. 4-Methyl-2-oxopentanoate + CoA + NAD+ <=> 3-Methylbutanoyl-CoA + CO2 + NADH + H+ (R01651, EC 1.2.1.25). Catalysed by 2-oxoisovalerate dehydrogenase E1 component subunit alpha: 127417322, 127456123; 2-oxoisovalerate dehydrogenase E1 component subunit beta: 127452639, bckdhb; dihydrolipoyl dehydrogenase: 127436342, 127437741; 2-oxoisovalerate dehydrogenase E2 component (dihydrolipoyl transacylase): 127438338, dbt, 127443066.
- L-Alanine <=> Pyruvate. L-Alanine + Glyoxylate <=> Pyruvate + Glycine (R00369, EC 2.6.1.44). Catalysed by alanine-glyoxylate transaminase / (R)-3-amino-2-methylpropionate-pyruvate transaminase: 127428452, agxt2; alanine-glyoxylate transaminase / serine-glyoxylate transaminase / serine-pyruvate transaminase: agxtb (127441308), agxta (127445732).
- Links 2-Oxo-5-methylthiopentanoic acid and Homomethionine. 2-Oxo-5-methylthiopentanoic acid + L-Amino acid <=> Homomethionine + 2-Oxo acid (R08622, EC 2.6.1.-). Catalysed by branched-chain amino acid aminotransferase: 127435468, bcat1, bcat2.
- Links 2-Oxo-6-methylthiohexanoic acid and Dihomomethionine. 2-Oxo-6-methylthiohexanoic acid + L-Amino acid <=> Dihomomethionine + 2-Oxo acid (R08626, EC 2.6.1.-). Catalysed by branched-chain amino acid aminotransferase: 127435468, bcat1, bcat2.

Modules complete in this genome
- Lysine degradation, lysine => saccharopine => acetoacetyl-CoA (M00032)
- Citrate cycle, first carbon oxidation, oxaloacetate => 2-oxoglutarate (M00010)
- Citrate cycle, second carbon oxidation, 2-oxoglutarate => oxaloacetate (M00011)
- Pyruvate oxidation, pyruvate => acetyl-CoA (M00307)
